Pathway: Degradation of aromatic compounds - Paraburkholderia edwinii
KEGG pathway pew01220
Organism: Paraburkholderia edwinii (Prokaryotes > Bacteria > Betaproteobacteria > Paraburkholderia)
Projected from a reference pathway through KEGG orthologs, so not all of it need apply to this organism.
Class: Pathway map

Microorganisms are known to be capable of degrading diverse chemical substances including man-made chemicals in the environment that are mostly aromatic compounds. This diagram illustrates combination patterns of reaction modules for biodegradation of aromatic compounds, consisting of three main types of ring dihydroxylation modules, followed by meta- or ortho-cleavage modules, together with an optional preprocessing module for converting methyl group to carboxyl group on the aromatic ring.

## Reactions
  2-Hydroxymuconate <=> gamma-Oxalocrotonate (R03966, EC 5.3.2.6). Catalysed by 4-oxalocrotonate tautomerase: KZJ38_12485, KZJ38_28725, KZJ38_30495.
  2-Hydroxy-2,4-pentadienoate => 4-Hydroxy-2-oxopentanoate. 2-Hydroxy-2,4-pentadienoate + H2O <=> 4-Hydroxy-2-oxopentanoate (R02601, EC 4.2.1.80). Catalysed by 2-keto-4-pentenoate hydratase: KZJ38_12970, KZJ38_26085.
  4-Hydroxy-2-oxopentanoate => Pyruvate + Acetaldehyde. Acetaldehyde + Pyruvate <=> 4-Hydroxy-2-oxopentanoate (R00750, EC 4.1.3.39). Catalysed by 4-hydroxy 2-oxovalerate aldolase: dmpG (KZJ38_28105).
  Acetaldehyde => Acetyl-CoA. Acetaldehyde + CoA + NAD+ <=> Acetyl-CoA + NADH + H+ (R00228, EC 1.2.1.10). Catalysed by acetaldehyde dehydrogenase: KZJ38_28100.
  2-Hydroxy-5-methyl-cis,cis-muconate <=> 2-Oxo-5-methyl-cis-muconate (R05389, EC 5.3.2.6). Catalysed by 4-oxalocrotonate tautomerase: KZJ38_12485, KZJ38_28725, KZJ38_30495.
  trans-Cinnamate => cis-3-(3-Carboxyethenyl)-3,5-cyclohexadiene-1,2-diol. trans-Cinnamate + Oxygen + NADH + H+ <=> cis-3-(3-Carboxyethenyl)-3,5-cyclohexadiene-1,2-diol + NAD+ (R06783, EC 1.14.12.19). Catalysed by 3-phenylpropionate/trans-cinnamate dioxygenase ferredoxin reductase component: KZJ38_28645; 3-phenylpropionate/trans-cinnamate dioxygenase ferredoxin component: KZJ38_28650.
  Biphenyl => cis-2,3-Dihydro-2,3-dihydroxybiphenyl. Biphenyl + Oxygen + NADH + H+ <=> cis-2,3-Dihydro-2,3-dihydroxybiphenyl + NAD+ (R05263, EC 1.14.12.18). Catalysed by biphenyl 2,3-dioxygenase ferredoxin component: KZJ38_26700.
  Biphenyl => cis-2,3-Dihydro-2,3-dihydroxybiphenyl. Biphenyl + Oxygen + NADPH + H+ <=> cis-2,3-Dihydro-2,3-dihydroxybiphenyl + NADP+ (R05264, EC 1.14.12.18). Catalysed by biphenyl 2,3-dioxygenase ferredoxin component: KZJ38_26700.
  4-Chlorobiphenyl => cis-2,3-Dihydro-2,3-dihydroxy-4'-chlorobiphenyl. 4-Chlorobiphenyl + Oxygen + NADH + H+ <=> cis-2,3-Dihydro-2,3-dihydroxy-4'-chlorobiphenyl + NAD+ (R05261, EC 1.14.12.18). Catalysed by biphenyl 2,3-dioxygenase ferredoxin component: KZJ38_26700.
  4-Chlorobiphenyl => cis-2,3-Dihydro-2,3-dihydroxy-4'-chlorobiphenyl. 4-Chlorobiphenyl + Oxygen + NADPH + H+ <=> cis-2,3-Dihydro-2,3-dihydroxy-4'-chlorobiphenyl + NADP+ (R05262, EC 1.14.12.18). Catalysed by biphenyl 2,3-dioxygenase ferredoxin component: KZJ38_26700.
  2-Oxo-2,3-dihydrofuran-5-acetate => 3-Oxoadipate. 2-Oxo-2,3-dihydrofuran-5-acetate + H2O <=> 3-Oxoadipate (R02991, EC 3.1.1.24). Catalysed by 3-oxoadipate enol-lactonase: KZJ38_19175, pcaD (KZJ38_21755), pcaD (KZJ38_24690), KZJ38_32225, KZJ38_33900; 3-oxoadipate enol-lactonase / 4-carboxymuconolactone decarboxylase: pcaD (KZJ38_26820).
  Phthalate => cis-4,5-Dihydroxycyclohexa-1(6),2-diene-1,2-dicarboxylate. Phthalate + Oxygen + NADH + H+ <=> cis-4,5-Dihydroxycyclohexa-1(6),2-diene-1,2-dicarboxylate + NAD+ (R03630, EC 1.14.12.7). Catalysed by phthalate 4,5-dioxygenase: KZJ38_26705.
  3,4-Dihydroxybenzoate => 3-Carboxy-cis,cis-muconate. 3,4-Dihydroxybenzoate + Oxygen <=> 3-Carboxy-cis,cis-muconate (R01631, EC 1.13.11.3). Catalysed by protocatechuate 3,4-dioxygenase, alpha subunit: KZJ38_26810; protocatechuate 3,4-dioxygenase, beta subunit: pcaH (KZJ38_26805).
  3-Carboxy-cis,cis-muconate => 2-Carboxy-2,5-dihydro-5-oxofuran-2-acetate. 2-Carboxy-2,5-dihydro-5-oxofuran-2-acetate <=> 3-Carboxy-cis,cis-muconate (R03307, EC 5.5.1.2). Catalysed by 3-carboxy-cis,cis-muconate cycloisomerase: KZJ38_02625, KZJ38_26815.
  2-Carboxy-2,5-dihydro-5-oxofuran-2-acetate => 2-Oxo-2,3-dihydrofuran-5-acetate. 2-Carboxy-2,5-dihydro-5-oxofuran-2-acetate <=> 2-Oxo-2,3-dihydrofuran-5-acetate + CO2 (R03470, EC 4.1.1.44). Catalysed by 4-carboxymuconolactone decarboxylase: KZJ38_04945, KZJ38_10070, KZJ38_28115, KZJ38_34680; 3-oxoadipate enol-lactonase / 4-carboxymuconolactone decarboxylase: pcaD.
  Phenol => 4-Hydroxybenzoate. 4-Hydroxybenzoate <=> Phenol + CO2 (R01238, EC 4.1.1.61). Catalysed by flavin prenyltransferase: KZJ38_03600, KZJ38_19085, KZJ38_22360, KZJ38_24820, KZJ38_32255.
  epsilon-Caprolactone => 6-Hydroxyhexanoic acid. epsilon-Caprolactone + H2O <=> 6-Hydroxyhexanoic acid (R03751, EC 3.1.1.17, 3.1.1.83). Catalysed by gluconolactonase: KZJ38_10940, KZJ38_24640, KZJ38_27060, KZJ38_27985, KZJ38_35550; epsilon-lactone hydrolase: KZJ38_20885, KZJ38_24525, KZJ38_31525.
  6-Hydroxyhexanoic acid => Adipate semialdehyde. 6-Hydroxyhexanoic acid + NADP+ <=> Adipate semialdehyde + NADPH + H+ (R05231, EC 1.1.1.2). Catalysed by alcohol dehydrogenase (NADP+): KZJ38_23265.
  2-Chloromaleylacetate => 2-Maleylacetate. 2-Chloromaleylacetate + NADH <=> 2-Maleylacetate + NAD+ + Cl- (R05355, EC 1.3.1.32). Catalysed by maleylacetate reductase: KZJ38_28505, KZJ38_32260.
  1,1-Dichloro-2,2-bis(4-chlorophenyl)ethylene => cis-3-[2,2-Dichloro-1-(4-chlorophenyl)vinyl]-6-chlorocyclohexa-3,5-diene-1,2-diol. 1,1-Dichloro-2,2-bis(4-chlorophenyl)ethylene + NADH + H+ + Oxygen <=> cis-3-[2,2-Dichloro-1-(4-chlorophenyl)vinyl]-6-chlorocyclohexa-3,5-diene-1,2-diol + NAD+ (R05475, EC 1.14.12.-). Catalysed by biphenyl 2,3-dioxygenase ferredoxin component: KZJ38_26700.
  (4R,7R)-4-Isopropenyl-7-methyl-2-oxo-oxepanone => (3R)-6-Hydroxy-3-isopropenyl-heptanoate. (4R,7R)-4-Isopropenyl-7-methyl-2-oxo-oxepanone + H2O <=> (3R)-6-Hydroxy-3-isopropenyl-heptanoate (R06390, EC 3.1.1.83). Catalysed by epsilon-lactone hydrolase: KZJ38_20885, KZJ38_24525, KZJ38_31525.
  Phenylpropanoate => cis-3-(Carboxy-ethyl)-3,5-cyclo-hexadiene-1,2-diol. Phenylpropanoate + Oxygen + NADH + H+ <=> cis-3-(Carboxy-ethyl)-3,5-cyclo-hexadiene-1,2-diol + NAD+ (R06782, EC 1.14.12.19). Catalysed by 3-phenylpropionate/trans-cinnamate dioxygenase ferredoxin reductase component: KZJ38_28645; 3-phenylpropionate/trans-cinnamate dioxygenase ferredoxin component: KZJ38_28650.
  1-Hydroxymethylnaphthalene => 1-Naphthaldehyde. 1-Hydroxymethylnaphthalene + NAD+ <=> 1-Naphthaldehyde + NADH + H+ (R06917, EC 1.1.1.1). Catalysed by S-(hydroxymethyl)glutathione dehydrogenase / alcohol dehydrogenase: KZJ38_20105; alcohol dehydrogenase, propanol-preferring: KZJ38_22850.
  (2-Naphthyl)methanol => 2-Naphthaldehyde. (2-Naphthyl)methanol + NAD+ <=> 2-Naphthaldehyde + NADH + H+ (R06927, EC 1.1.1.1). Catalysed by S-(hydroxymethyl)glutathione dehydrogenase / alcohol dehydrogenase: KZJ38_20105; alcohol dehydrogenase, propanol-preferring: KZJ38_22850.
  2-Bromomaleylacetate => 2-Maleylacetate. 2-Bromomaleylacetate + NADH + H+ <=> 2-Maleylacetate + NAD+ + Bromide (R07781, EC 1.3.1.32). Catalysed by maleylacetate reductase: KZJ38_28505, KZJ38_32260.
